Urea cycle in Staphylococcus aureus subsp aureus 122051
Subsystem of AGORA2 Staphylococcus aureus subsp aureus 122051, a genome-scale metabolic model of Staphylococcus aureus subsp aureus 122051, version 2.01. It holds 7 reactions and 6 genes.

reaction | equation | compartment | EC | gene rule | PMID
N-acetylglutamate synthase | Acetyl-CoA + L-glutamate -> N-acetyl-L-glutamate(2-) + Coenzyme A + proton | cytosol | 2.3.1.1 | 1137131.3.639_19_1.peg or 1137131.3.639_19_1.peg | -
Acetylornithine deacetylase, reversible | N(2)-acetyl-L-ornithine + Water <-> Acetate + Ornithine | cytosol | 3.5.1.14, 3.5.1.16 | 1137131.3.641_15.peg | -
ornithine carbamoyltransferase | Carbamoyl phosphate + Ornithine <-> L-citrulline + proton + hydrogenphosphate | cytosol | 2.1.3.3 | 1137131.3.2256_21.peg or 1137131.3.423_21.peg | -
Ornithine Decarboxylase | proton + Ornithine -> Carbon dioxide + Putrescine | cytosol | 4.1.1.17 | - | -
Spermidine Synthase | S-Adenosylmethioninamine + Putrescine -> 5-Methylthioadenosine + proton + Spermidine | cytosol | 2.5.1.16 | - | -
N-acetyl-g-glutamyl-phosphate reductase | 2-acetamido-5-oxopentanoate + Nicotinamide adenine dinucleotide phosphate + hydrogenphosphate <-> N-acetyl-L-gamma-glutamyl phosphate(3-) + proton + Nicotinamide adenine dinucleotide phosphate - reduced | cytosol | 1.2.1.38 | 1137131.3.638.peg | -
Arginase | L-arginine + Water -> Ornithine + Urea | cytosol | 3.5.3.1 | S122051_RS15220 | -

Genes: 1137131.3.639_19_1.peg, 1137131.3.641_15.peg, 1137131.3.638.peg, S122051_RS15220, 1137131.3.2256_21.peg, 1137131.3.423_21.peg